Path2Models BMID000000142077: Carbon fixation in photosynthetic organisms
Organism: Clostridium saccharoperbutylacetonicum N1-4(HMT)
17 reactions and 31 genes.
The model assigns no subsystems; reactions are grouped by the KEGG pathway of their KEGG reaction, so a group may be only a fragment of its pathway. Arrows are two-way because the pipeline did not curate directions.

1. D-fructose-1,6-bisphosphate D-glyceraldehyde-3-phosphate-lyase (glycerone-phosphate-forming) (MNXR2184_i), EC 4.1.2.13
   D-fructofuranose 1,6-bisphosphate(4-) ⇌ D-glyceraldehyde 3-phosphate + glycerone phosphate  (intracellular)
   Genes: Cspa_c33140 or Cspa_c39950 or Cspa_c39960

2. D-glyceraldehyde-3-phosphate:NAD+ oxidoreductase (phosphorylating) (MNXR2549_i), EC 1.2.1.12, 1.2.1.13, 1.2.1.59
   H(+) + NADH(2-) + 3-phosphonato-D-glyceroyl phosphate(4-) ⇌ D-glyceraldehyde 3-phosphate + NAD(+) + phosphate  (intracellular)
   Genes: Cspa_c51120

3. D-glyceraldehyde-3-phosphate aldose-ketose-isomerase (MNXR5115_i), EC 5.3.1.1
   glycerone phosphate ⇌ D-glyceraldehyde 3-phosphate  (intracellular)
   Genes: Cspa_c51100

4. Sedoheptulose-7-phosphate:D-glyceraldehyde-3-phosphate glycolaldehyde transferase (MNXR56324_i), EC 2.2.1.1
   sedoheptulose 7-phosphate(2-) + D-glyceraldehyde 3-phosphate ⇌ D-xylulose 5-phosphate(2-) + D-ribose 5-phosphate  (intracellular)
   Genes: Cspa_c23580 or Cspa_c43450 or Cspa_c43460 or Cspa_c46850 or Cspa_c48330 or Cspa_c48340 or Cspa_c55240 or Cspa_c55250

5. D-ribose-5-phosphate aldose-ketose-isomerase (MNXR55894_i), EC 5.3.1.20, 5.3.1.6
   D-ribulose 5-phosphate(2-) ⇌ D-ribose 5-phosphate  (intracellular)
   Genes: Cspa_c06140 or Cspa_c30010 or Cspa_c34030

6. D-Ribulose-5-phosphate 3-epimerase (MNXR4653_i), EC 5.1.3.1
   D-xylulose 5-phosphate(2-) ⇌ D-ribulose 5-phosphate(2-)  (intracellular)
   Genes: Cspa_c12900

7. D-Fructose 6-phosphate:D-glyceraldehyde-3-phosphate glycolaldehyde transferase (MNXR35646_i), EC 2.2.1.1
   D-xylulose 5-phosphate(2-) + D-erythrose 4-phosphate(2-) ⇌ D-glyceraldehyde 3-phosphate + beta-D-fructofuranose 6-phosphate(2-)  (intracellular)
   Genes: Cspa_c23580 or Cspa_c43450 or Cspa_c43460 or Cspa_c46850 or Cspa_c48330 or Cspa_c48340 or Cspa_c55240 or Cspa_c55250

8. D-glyceraldehyde-3-phosphate:NADP+ oxidoreductase (phosphorylating) (MNXR2550_i), EC 1.2.1.13, 1.2.1.59
   H(+) + 3-phosphonato-D-glyceroyl phosphate(4-) + NADPH ⇌ NADP(+) + D-glyceraldehyde 3-phosphate + phosphate  (intracellular)
   Genes: Cspa_c51120

9. D-Fructose-1,6-bisphosphate 1-phosphohydrolase (MNXR39683_i), EC 3.1.3.11
   H2O + D-fructofuranose 1,6-bisphosphate(4-) ⇌ beta-D-fructofuranose 6-phosphate(2-) + phosphate  (intracellular)
   Genes: Cspa_c24160 or Cspa_c10840 or Cspa_c51240 or Cspa_c55060

10. (S)-malate:NAD+ oxidoreductase (decarboxylating) (MNXR3470_i), EC 1.1.1.38, 1.1.1.39, 1.1.1.40, 4.1.1.3
   NAD(+) + (S)-malate ⇌ NADH(2-) + CO(2) + pyruvate  (intracellular)
   Genes: Cspa_c36040 or Cspa_c44220 or Cspa_c50420 or Cspa_c58130

11. ATP:oxaloacetate carboxy-lyase (transphosphorylating;phosphoenolpyruvate-forming) (MNXR4383_i), EC 4.1.1.49
   CO(2) + ADP + phosphoenolpyruvate ⇌ ATP + oxaloacetate  (intracellular)
   Genes: Cspa_c37340 or Cspa_c44250

12. L-Aspartate:2-oxoglutarate aminotransferase (MNXR32641_i), EC 2.6.1.1
   oxaloacetate + L-glutamate ⇌ 2-oxoglutarate + L-aspartate(1-)  (intracellular)
   Genes: Cspa_c35220 or Cspa_c45970

13. L-Alanine:2-oxoglutarate aminotransferase (MNXR32635_i), EC 2.6.1.2
   pyruvate + L-glutamate ⇌ 2-oxoglutarate + L-alanine zwitterion  (intracellular)
   Genes: Cspa_c35220 or Cspa_c45970

14. phosphate:oxaloacetate carboxy-lyase (adding phosphate;phosphoenolpyruvate-forming) (MNXR4381_i), EC 4.1.1.31
   H(+) + oxaloacetate + phosphate ⇌ CO(2) + H2O + phosphoenolpyruvate  (intracellular)
   Genes: Cspa_c37340 or Cspa_c44250

15. ATP:pyruvate,phosphate phosphotransferase (MNXR4389_i), EC 2.7.9.1
   pyruvate + ATP + phosphate ⇌ H(+) + diphosphate(3-) + AMP + phosphoenolpyruvate  (intracellular)
   Genes: Cspa_c09370

16. Sedoheptulose 1,7-bisphosphate D-glyceraldehyde-3-phosphate-lyase (MNXR2186_i), EC 4.1.2.-, 4.1.2.13
   D-erythrose 4-phosphate(2-) + glycerone phosphate ⇌ sedoheptulose 1,7-bisphosphate(4-)  (intracellular)
   Genes: Cspa_c33140 or Cspa_c39950 or Cspa_c39960

17. ATP:3-phospho-D-glycerate 1-phosphotransferase (MNXR4189_i), EC 2.7.2.3
   3-phosphonato-D-glyceroyl phosphate(4-) + ADP ⇌ 3-phospho-D-glycerate + ATP  (intracellular)
   Genes: Cspa_c51110